Biosynthesis of nucleotide sugars - Vulpes lagopus (Arctic fox)
KEGG pathway vlg01250
Organism: Vulpes lagopus (Arctic fox) (Eukaryotes > Animals > Mammals > Carnivora)
Projected from a reference pathway through KEGG orthologs, so not all of it need apply to this organism.
Class: Pathway map

CMP-Neu5Ac/Neu5Gc biosynthesis, animals, UDP-GlcNAc => CMP-Neu5Ac => CMP-Neu5Gc (module M00955, complete in this genome)
(1) UDP-N-acetyl-alpha-D-glucosamine => N-Acetyl-D-mannosamine. UDP-N-acetyl-alpha-D-glucosamine + H2O <=> N-Acetyl-D-mannosamine + UDP (R00414, EC 3.2.1.183). Catalysed by bifunctional UDP-N-acetylglucosamine 2-epimerase / N-acetylmannosamine kinase: GNE (121495297).
(2) N-Acetyl-D-mannosamine => N-Acetyl-D-mannosamine 6-phosphate. ATP + N-Acetyl-D-mannosamine <=> ADP + N-Acetyl-D-mannosamine 6-phosphate (R02705, EC 2.7.1.60). Catalysed by bifunctional UDP-N-acetylglucosamine 2-epimerase / N-acetylmannosamine kinase: GNE.
(3) N-Acetyl-D-mannosamine 6-phosphate => N-Acetylneuraminate 9-phosphate. N-Acetylneuraminate 9-phosphate + Orthophosphate <=> N-Acetyl-D-mannosamine 6-phosphate + Phosphoenolpyruvate + H2O (R04435, EC 2.5.1.56, 2.5.1.57). Catalysed by sialic acid synthase: NANS (121494904).
(4) N-Acetylneuraminate 9-phosphate => N-Acetylneuraminate. N-Acetylneuraminate 9-phosphate + H2O <=> N-Acetylneuraminate + Orthophosphate (R01805, EC 3.1.3.29). Catalysed by N-acylneuraminate-9-phosphatase: NANP (121478955).
(5) N-Acetylneuraminate <=> CMP-N-acetylneuraminate. CTP + N-Acetylneuraminate <=> Diphosphate + CMP-N-acetylneuraminate (R01117, EC 2.7.7.43). Catalysed by N-acylneuraminate/3-deoxy-D-glycero-D-galacto-nononate cytidylyltransferase: CMAS (121480099).
(6) CMP-N-acetylneuraminate <=> CMP-N-glycoloylneuraminate. CMP-N-acetylneuraminate + 2 Ferrocytochrome b5 + Oxygen + 2 H+ <=> CMP-N-glycoloylneuraminate + 2 Ferricytochrome b5 + H2O (R01115, EC 1.14.18.2). Catalysed by CMP-N-acetylneuraminate monooxygenase: 121499534.

UDP-GlcNAc biosynthesis, eukaryotes, Fru-6P => UDP-GlcNAc (module M00892, complete in this genome)
(1) D-Fructose 6-phosphate => D-Glucosamine 6-phosphate. L-Glutamine + D-Fructose 6-phosphate <=> L-Glutamate + D-Glucosamine 6-phosphate (R00768, EC 2.6.1.16). Catalysed by glutamine---fructose-6-phosphate transaminase (isomerizing): GFPT1 (121490842), GFPT2 (121495949).
(2) D-Glucosamine 6-phosphate => N-Acetyl-D-glucosamine 6-phosphate. Acetyl-CoA + D-Glucosamine 6-phosphate <=> CoA + N-Acetyl-D-glucosamine 6-phosphate (R02058, EC 2.3.1.4). Catalysed by glucosamine-phosphate N-acetyltransferase: GNPNAT1 (121492968).
(3) N-Acetyl-D-glucosamine 6-phosphate <=> N-Acetyl-alpha-D-glucosamine 1-phosphate (R08193, EC 5.4.2.3). Catalysed by phosphoacetylglucosamine mutase: PGM3 (121495338).
(4) N-Acetyl-alpha-D-glucosamine 1-phosphate => UDP-N-acetyl-alpha-D-glucosamine. UTP + N-Acetyl-alpha-D-glucosamine 1-phosphate <=> Diphosphate + UDP-N-acetyl-alpha-D-glucosamine (R00416, EC 2.7.7.23). Catalysed by UDP-N-acetylglucosamine/UDP-N-acetylgalactosamine diphosphorylase: UAP1 (121471774).

UDP-Glc biosynthesis, Glc => UDP-Glc (module M00549, complete in this genome)
(1) alpha-D-Glucose => alpha-D-Glucose 6-phosphate. ATP + alpha-D-Glucose <=> ADP + alpha-D-Glucose 6-phosphate (R01786, EC 2.7.1.1, 2.7.1.2). Catalysed by hexokinase: HKDC1 (121486269), HK3 (121486645), HK1 (121486953), HK2 (121491114); glucokinase: GCK (121489105).
(2) alpha-D-Glucose 6-phosphate => D-Glucose 1-phosphate. D-Glucose 1-phosphate <=> alpha-D-Glucose 6-phosphate (R00959, EC 5.4.2.2). Catalysed by phosphoglucomutase: PGM1 (121499648); phosphoglucomutase / phosphopentomutase: PGM2 (121489825).
(3) D-Glucose 1-phosphate => UDP-glucose. UTP + D-Glucose 1-phosphate <=> Diphosphate + UDP-glucose (R00289, EC 2.7.7.9). Catalysed by UTP--glucose-1-phosphate uridylyltransferase: UGP2 (121491198).

GDP-Man biosynthesis, Man => GDP-Man (module M01015, complete in this genome)
(1) D-Mannose => D-Mannose 6-phosphate. ATP + D-Mannose <=> ADP + D-Mannose 6-phosphate (R01326, EC 2.7.1.1). Catalysed by hexokinase: HKDC1, HK3, HK1, HK2.
(2) D-Mannose 6-phosphate <=> D-Mannose 1-phosphate (R01818, EC 5.4.2.8). Catalysed by phosphomannomutase: PMM2 (121487329), PMM1 (121491619).
(3) D-Mannose 1-phosphate => GDP-mannose. GTP + D-Mannose 1-phosphate <=> Diphosphate + GDP-mannose (R00885, EC 2.7.7.13). Catalysed by mannose-1-phosphate guanylyltransferase: GMPPA (121480768), GMPPB (121496044).

UDP-Gal biosynthesis, Gal => UDP-Gal (module M00554, complete in this genome)
(1) alpha-D-Galactose => alpha-D-Galactose 1-phosphate. ATP + alpha-D-Galactose <=> ADP + alpha-D-Galactose 1-phosphate (R01092, EC 2.7.1.6). Catalysed by galactokinase: GALK1 (121473358).
(2) alpha-D-Galactose 1-phosphate => UDP-alpha-D-galactose. UDP-glucose + alpha-D-Galactose 1-phosphate <=> D-Glucose 1-phosphate + UDP-alpha-D-galactose (R00955, EC 2.7.7.12). Catalysed by UDPglucose--hexose-1-phosphate uridylyltransferase: GALT (121494265).

GDP-L-Fuc biosynthesis, GDP-Man => GDP-L-Fuc (module M01016, complete in this genome)
(1) GDP-mannose => GDP-4-dehydro-6-deoxy-D-mannose. GDP-mannose <=> GDP-4-dehydro-6-deoxy-D-mannose + H2O (R00888, EC 4.2.1.47). Catalysed by GDPmannose 4,6-dehydratase: GMDS (121500385).
(2) GDP-4-dehydro-6-deoxy-D-mannose => GDP-L-fucose. GDP-L-fucose + NADP+ <=> GDP-4-dehydro-6-deoxy-D-mannose + NADPH + H+ (R05692, EC 1.1.1.271). Catalysed by GDP-L-fucose synthase: GFUS (121498718).

GDP-L-Fuc biosynthesis, L-Fuc => GDP-L-Fuc (module M01001, complete in this genome)
(1) L-Fucose => L-Fucose 1-phosphate. ATP + L-Fucose <=> ADP + L-Fucose 1-phosphate (R03161, EC 2.7.1.52). Catalysed by fucokinase: FCSK (121499799).
(2) L-Fucose 1-phosphate => GDP-L-fucose. GTP + L-Fucose 1-phosphate <=> Diphosphate + GDP-L-fucose (R01951, EC 2.7.7.30). Catalysed by fucose-1-phosphate guanylyltransferase: FPGT (121487664).

UDP-Xyl/L-Ara biosynthesis, UDP-Glc => UDP-Xyl => UDP-L-Ala (module M00997, partly present)
(1) UDP-glucose => UDP-glucuronate. UDP-glucose + H2O + 2 NAD+ <=> UDP-glucuronate + 2 NADH + 2 H+ (R00286, EC 1.1.1.22). Catalysed by UDPglucose 6-dehydrogenase: UGDH (121489840).
(2) UDP-glucuronate => UDP-D-xylose. UDP-glucuronate <=> UDP-D-xylose + CO2 (R01384, EC 4.1.1.35). Catalysed by UDP-glucuronate decarboxylase: UXS1 (121491653).
(3) UDP-D-xylose <=> UDP-L-arabinose. Reaction R01473. No gene is listed for this step.

Further reactions
- dTDP-glucose => dTDP-4-oxo-6-deoxy-D-glucose. dTDP-glucose <=> dTDP-4-oxo-6-deoxy-D-glucose + H2O (R06513, EC 4.2.1.46). Catalysed by dTDP-glucose 4,6-dehydratase: TGDS (121477117).
- D-Fructose 6-phosphate <=> D-Mannose 6-phosphate. D-Mannose 6-phosphate <=> D-Fructose 6-phosphate (R00772, EC 5.3.1.8). Catalysed by mannose-6-phosphate isomerase: MPI (121485735).
- N-Acetyl-alpha-D-galactosamine 1-phosphate => UDP-N-acetyl-D-galactosamine. UTP + N-Acetyl-alpha-D-galactosamine 1-phosphate <=> Diphosphate + UDP-N-acetyl-D-galactosamine (R10183, EC 2.7.7.83). Catalysed by UDP-N-acetylglucosamine/UDP-N-acetylgalactosamine diphosphorylase: UAP1.
- D-Mannose 6-phosphate => 3-Deoxy-D-glycero-D-galacto-non-2-ulopyranosonate 9-phosphate. Phosphoenolpyruvate + D-Mannose 6-phosphate + H2O <=> 3-Deoxy-D-glycero-D-galacto-non-2-ulopyranosonate 9-phosphate + Orthophosphate (R11439, EC 2.5.1.132). Catalysed by sialic acid synthase: NANS.
- 3-Deoxy-D-glycero-D-galacto-non-2-ulopyranosonate => CMP-3-deoxy-D-glycero-D-galacto-non-2-ulopyranosonate. CTP + 3-Deoxy-D-glycero-D-galacto-non-2-ulopyranosonate <=> Diphosphate + CMP-3-deoxy-D-glycero-D-galacto-non-2-ulopyranosonate (R11441, EC 2.7.7.92). Catalysed by N-acylneuraminate/3-deoxy-D-glycero-D-galacto-nononate cytidylyltransferase: CMAS.
- myo-Inositol => D-Glucuronate. myo-Inositol + Oxygen <=> D-Glucuronate + H2O (R01184, EC 1.13.99.1). Catalysed by inositol oxygenase: MIOX (121491999).
- N-Acetyl-D-glucosamine => N-Acetyl-D-glucosamine 6-phosphate. ATP + N-Acetyl-D-glucosamine <=> ADP + N-Acetyl-D-glucosamine 6-phosphate (R01201, EC 2.7.1.59). Catalysed by N-acetylglucosamine kinase: NAGK (121491068).
- UDP-glucose <=> UDP-alpha-D-galactose (R00291, EC 5.1.3.2). Catalysed by UDP-glucose 4-epimerase: GALE (121496620).
- alpha-D-Glucose 6-phosphate <=> D-Fructose 6-phosphate (R13199, EC 5.3.1.9). Catalysed by glucose-6-phosphate isomerase: GPI (121483509).
- D-Fructose => D-Fructose 6-phosphate. ATP + D-Fructose <=> ADP + D-Fructose 6-phosphate (R00760, EC 2.7.1.1). Catalysed by hexokinase: HKDC1, HK3, HK1, HK2.
- D-Glucosamine => D-Glucosamine 6-phosphate. ATP + D-Glucosamine <=> ADP + D-Glucosamine 6-phosphate (R01961, EC 2.7.1.1). Catalysed by hexokinase: HKDC1, HK3, HK1, HK2.
- N-Acetyl-D-galactosamine => N-Acetyl-alpha-D-galactosamine 1-phosphate. N-Acetyl-D-galactosamine + ATP <=> N-Acetyl-alpha-D-galactosamine 1-phosphate + ADP (R08967, EC 2.7.1.157). Catalysed by N-acetylgalactosamine kinase: GALK2 (121484244).

Modules complete in this genome
- UDP-Glc biosynthesis, Glc => UDP-Glc (M00549)
- UDP-Gal biosynthesis, Gal => UDP-Gal (M00554)
- UDP-GlcNAc biosynthesis, eukaryotes, Fru-6P => UDP-GlcNAc (M00892)
- CMP-Neu5Ac/Neu5Gc biosynthesis, animals, UDP-GlcNAc => CMP-Neu5Ac => CMP-Neu5Gc (M00955)
- GDP-L-Fuc biosynthesis, GDP-Man => GDP-L-Fuc (M01016)
- UDP-GlcNAc biosynthesis, GlcNAc => UDP-GlcNAc (M01003)
- GDP-Man biosynthesis, Man => GDP-Man (M01015)
- GDP-L-Fuc biosynthesis, L-Fuc => GDP-L-Fuc (M01001)
- GDP-Man biosynthesis, Fru-6P => GDP-Man (M01000)
